Skeletal Muscle ['T1(81439)'] (ACabbia/tissueModels-distance): Fatty acid oxidation (part 1 of 3)
Organism: an organism or community that the file does not name
437 reactions and 64 genes.
The model file names no subsystems; reactions are grouped by the subsystem or pathway that their identifiers have in BiGG, VMH, KEGG or MetaCyc, so a group may be only a fragment of its pathway.

1. Palmitoyl-CoA:oxygen 2-oxidoreductase Fatty acid metabolism EC:1.3.3.6 EC:1.3.99.3 (r0310)
   palmitoyl-CoA(4-) + coenzyme Q10 → (E)-hexadec-2-enoyl-CoA(4-) + ubiquinol-10  (mitochondrion)
   Genes: HGNC:119 or HGNC:121 or HGNC:88 or HGNC:89 or HGNC:92

2. fatty acid beta oxidation(C16:1-->C14:1)m (FAOXC161C141m)
   coenzyme A(4-) + FAD + H2O + (E)-hexadec-2-enoyl-CoA(4-) + NAD(1-) → acetyl-CoA(4-) + FADH2(2-) + H+ + NADH(2-) + 7-tetradecenoylcoa  (mitochondrion)
   Genes: HGNC:4801 and HGNC:4803 and HGNC:92

3. EC:2.3.1.16 (r1481)
   3-oxooleoyl-CoA + coenzyme A(4-) ⇌ palmitoleoyl-CoA(4-) + acetyl-CoA(4-) + 4 H+  (mitochondrion)
   Genes: HGNC:83 or (HGNC:4801 and HGNC:4803)

4. RE2912 (RE2912M)
   ATP(4-) + coenzyme A(4-) + palmitoleate ⇌ palmitoleoyl-CoA(4-) + AMP(2-) + diphosphate(3-)  (mitochondrion)
   Genes: HGNC:16496 or HGNC:16526 or HGNC:3569 or HGNC:3570 or HGNC:3571

5. RE1531 (RE1531M)
   3-oxolinoleoyl-CoA + coenzyme A(4-) ⇌ cis,cis-palmito-7,10-dienoyl-CoA + acetyl-CoA(4-)  (mitochondrion)
   Genes: HGNC:4801 or HGNC:4803 or HGNC:83

6. RE1517 (RE1517M)
   cis,cis-palmito-7,10-dienoyl-CoA + FAD ⇌ trans,cis,cis-2,7,10-hexadecatrienoyl-CoA + FADH2(2-)  (mitochondrion)
   Genes: HGNC:88

7. RE1522 (RE1522M)
   trans,cis,cis-2,7,10-hexadecatrienoyl-CoA + H2O ⇌ (3S)-3-hydroxy-cis,cis-palmito-7,10-dienoyl-CoA  (mitochondrion)
   Genes: HGNC:3151 or HGNC:3247 or HGNC:4801 or HGNC:4803

8. RE1525 (RE1525M)
   (3S)-3-hydroxy-cis,cis-palmito-7,10-dienoyl-CoA + NAD(1-) ⇌ 3-oxo-cis,cis-7,10-hexadecadienoyl-CoA + H+ + NADH(2-)  (mitochondrion)
   Genes: HGNC:4799 or HGNC:4800 or (HGNC:4801 and HGNC:4803)

9. RE1532 (RE1532M)
   3-oxo-cis,cis-7,10-hexadecadienoyl-CoA + coenzyme A(4-) ⇌ cis,cis-myristo-5,8-dienoyl-CoA + acetyl-CoA(4-)  (mitochondrion)
   Genes: HGNC:4801 or HGNC:4803 or HGNC:83

10. RE1518 (RE1518M)
   cis,cis-myristo-5,8-dienoyl-CoA + FAD ⇌ trans-2-cis,cis-5,8-tetradecatrienoyl-CoA + FADH2(2-)  (mitochondrion)
   Genes: HGNC:88

11. RE1521 (RE1521M)
   trans-2-cis,cis-5,8-tetradecatrienoyl-CoA + H2O ⇌ 3(S)-hydroxy-5Z,8Z-tetradecadienoyl-CoA  (mitochondrion)
   Genes: HGNC:3151 or HGNC:3247 or HGNC:4801 or HGNC:4803

12. RE1526 (RE1526M)
   3(S)-hydroxy-5Z,8Z-tetradecadienoyl-CoA + NAD(1-) ⇌ 3-oxo-cis,cis-5,8-tetradecadienoyl-CoA + H+ + NADH(2-)  (mitochondrion)
   Genes: HGNC:4799 or HGNC:4800 or (HGNC:4801 and HGNC:4803)

13. RE1533 (RE1533M)
   3-oxo-cis,cis-5,8-tetradecadienoyl-CoA + coenzyme A(4-) + 4 H+ ⇌ (3Z,6Z)-dodecadienoyl-CoA + acetyl-CoA(4-)  (mitochondrion)
   Genes: HGNC:4801 or HGNC:4803 or HGNC:83

14. RE1573 (RE1573M)
   (3Z,6Z)-dodecadienoyl-CoA ⇌ (2-trans,6-cis)-dodeca-2,6-dienoyl-CoA  (mitochondrion)
   Genes: HGNC:14601 or HGNC:2703

15. RE1520 (RE1520M)
   H2O + (2-trans,6-cis)-dodeca-2,6-dienoyl-CoA ⇌ (3S)-3-hydroxydodec-cis-6-enoyl-CoA + 4 H+  (mitochondrion)
   Genes: HGNC:3151 or HGNC:3247 or HGNC:4801 or HGNC:4803

16. RE1527 (RE1527M)
   (3S)-3-hydroxydodec-cis-6-enoyl-CoA + NAD(1-) ⇌ 3-oxolaur-6-cis-enoyl-CoA + H+ + NADH(2-)  (mitochondrion)
   Genes: HGNC:4799 or HGNC:4800 or (HGNC:4801 and HGNC:4803)

17. RE1534 (RE1534M)
   3-oxolaur-6-cis-enoyl-CoA + coenzyme A(4-) + 4 H+ ⇌ acetyl-CoA(4-) + cis-dec-4-enoyl-CoA  (mitochondrion)
   Genes: HGNC:4801 or HGNC:4803 or HGNC:83

18. RE3006 (RE3006M)
   3-oxo-cis-8-tetradecenoyl-CoA + coenzyme A(4-) ⇌ cis-6-dodecenoyl-CoA + acetyl-CoA(4-)  (mitochondrion)
   Genes: HGNC:4801 or HGNC:4803 or HGNC:83

19. RE3624 (RE3624M)
   cis-6-dodecenoyl-CoA + 4 H+ + dioxygen → hydrogen peroxide + (2-trans,6-cis)-dodeca-2,6-dienoyl-CoA  (mitochondrion)

20. fatty acid beta oxidation trans(C12:2-->C10:1)m (FAOXTC122TC101m)
   coenzyme A(4-) + H2O + NAD(1-) + (2-trans,6-cis)-dodeca-2,6-dienoyl-CoA → acetyl-CoA(4-) + 5 H+ + NADH(2-) + trans4decenoylcoa  (mitochondrion)
   Genes: HGNC:3151 and HGNC:4799 and HGNC:83

21. RE3189 (RE3189M)
   3-oxo-4(R),8-dimethyl-nonanoyl-CoA + coenzyme A(4-) ⇌ 2(R),6-dimethyl-heptanoyl-CoA + acetyl-CoA(4-)  (mitochondrion)
   Genes: HGNC:4801 or HGNC:4803 or HGNC:83

22. RE3191 (RE3191M)
   3-oxo-4-methyl-pentanoyl-CoA + coenzyme A(4-) ⇌ acetyl-CoA(4-) + isobutyryl-CoA(4-)  (mitochondrion)
   Genes: HGNC:4801 or HGNC:4803 or HGNC:83

23. RE3005 (RE3005M)
   (3S)-3-hydroxy-cis-8-tetradecenoyl-CoA + NAD(1-) ⇌ 3-oxo-cis-8-tetradecenoyl-CoA + H+ + NADH(2-)  (mitochondrion)
   Genes: HGNC:3247 or HGNC:4799 or HGNC:4800 or HGNC:5213

24. RE3177 (RE3177M)
   3(S)-hydroxy-4(R),8-dimethyl-nonanoyl-CoA + NAD(1-) ⇌ 3-oxo-4(R),8-dimethyl-nonanoyl-CoA + H+ + NADH(2-)  (mitochondrion)
   Genes: HGNC:3247 or HGNC:4799 or HGNC:4800 or HGNC:4801 or HGNC:4803 or HGNC:5213

25. RE3178 (RE3178M)
   3(S)-hydroxy-2(S),6-dimethyl-heptanoyl-CoA + NAD(1-) ⇌ 3-oxo-(2S)-methylisocapryloyl-CoA + H+ + NADH(2-)  (mitochondrion)
   Genes: HGNC:3247 or HGNC:4799 or HGNC:4800 or HGNC:4801 or HGNC:4803 or HGNC:5213

26. RE3190 (RE3190M)
   3-oxo-(2S)-methylisocapryloyl-CoA + coenzyme A(4-) ⇌ 4-methyl-pentanoyl-CoA + propionyl-CoA(4-)  (mitochondrion)
   Genes: HGNC:4801 or HGNC:4803 or HGNC:83

27. RE3186 (RE3186M)
   4-methyl-pentanoyl-CoA + FAD ⇌ 4-methyl-trans-2-pentenoyl-CoA + FADH2(2-)  (mitochondrion)
   Genes: HGNC:88 or HGNC:89 or HGNC:91

28. RE3194 (RE3194M)
   4-methyl-trans-2-pentenoyl-CoA + H2O ⇌ 3(S)-hydroxy-4-methyl-pentanoyl-CoA  (mitochondrion)
   Genes: HGNC:3151 or HGNC:3247 or HGNC:4801 or HGNC:4803

29. RE3179 (RE3179M)
   3(S)-hydroxy-4-methyl-pentanoyl-CoA + NAD(1-) ⇌ 3-oxo-4-methyl-pentanoyl-CoA + H+ + NADH(2-)  (mitochondrion)
   Genes: HGNC:3247 or HGNC:4799 or HGNC:4800 or HGNC:4801 or HGNC:4803 or HGNC:5213

30. electron transfer flavoprotein (ETF)
   Oxidized flavoprotein + FADH2(2-) → Reduced flavoprotein + FAD  (mitochondrion)
   Genes: HGNC:3481 and HGNC:3482

31. Electron transfer flavoprotein-ubiquinone oxidoreductase (ETFQO)
   Reduced flavoprotein + coenzyme Q10 → Oxidized flavoprotein + ubiquinol-10  (mitochondrion)
   Genes: HGNC:3483

32. RE1516 (RE1516M)
   FAD + linoleoyl-CoA ⇌ trans,cis,cis-2,9,12-octadecatrienoyl-CoA + FADH2(2-)  (mitochondrion)
   Genes: HGNC:88

33. RE1523 (RE1523M)
   trans,cis,cis-2,9,12-octadecatrienoyl-CoA + H2O ⇌ (3S)-3-hydroxylinoleoyl-CoA  (mitochondrion)
   Genes: HGNC:3151 or HGNC:3247 or HGNC:4801 or HGNC:4803

34. RE0512 (RE0512M)
   (3S)-3-hydroxylinoleoyl-CoA + NAD(1-) → 3-oxolinoleoyl-CoA + H+ + NADH(2-)  (mitochondrion)
   Genes: HGNC:3247 or HGNC:4799 or HGNC:4800 or HGNC:4801 or HGNC:4803 or HGNC:5213

35. RE3185 (RE3185M)
   2(S),6-dimethyl-heptanoyl-CoA + FAD ⇌ 2,6-dimethyl-trans-2-heptenoyl-CoA + FADH2(2-)  (mitochondrion)
   Genes: HGNC:88 or HGNC:89 or HGNC:91

36. RE3193 (RE3193M)
   2,6-dimethyl-trans-2-heptenoyl-CoA + H2O ⇌ 3(S)-hydroxy-2(S),6-dimethyl-heptanoyl-CoA  (mitochondrion)
   Genes: HGNC:3151 or HGNC:3247 or HGNC:4801 or HGNC:4803

37. fatty acid beta oxidation trans(C10:1-->C10:2)m (FAOXTC101TC102m)
   FAD + trans4decenoylcoa → cis2trans4decadienoylcoa + FADH2(2-)  (mitochondrion)
   Genes: HGNC:89

38. fatty acid beta oxidation trans(C10:2-->C10:1)m (FAOXTC102C101m)
   cis2trans4decadienoylcoa + H+ + NADPH(4-) → trans-dec-3-enoyl-CoA(4-) + NADP(3-)  (mitochondrion)
   Genes: HGNC:2753

39. Beta oxidation fatty acid (FAOXC101_3Em)
   coenzyme A(4-) + trans-dec-3-enoyl-CoA(4-) + H2O + NAD(1-) → acetyl-CoA(4-) + H+ + NADH(2-) + octanoyl-CoA(4-)  (mitochondrion)
   Genes: (HGNC:14601 and HGNC:4801 and HGNC:4803) or (HGNC:2703 and HGNC:4801 and HGNC:4803)

40. EC:1.3.3.6 (r1448)
   4 H+ + octanoyl-CoA(4-) + coenzyme Q10 → trans-oct-2-enoyl-CoA + ubiquinol-10  (mitochondrion)
   Genes: HGNC:119 or HGNC:121

41. trans-Oct-2-enoyl-CoA reductase Fatty acid elongation in mitochondria EC:1.3.1.38 (r0633)
   trans-oct-2-enoyl-CoA + NADPH(4-) → 3 H+ + NADP(3-) + octanoyl-CoA(4-)  (mitochondrion)
   Genes: HGNC:19691

42. RE3001 (RE3001M)
   trans-2-cis,cis-4,8-tetradecatrienoyl-CoA + H+ + NADPH(4-) ⇌ trans-3-cis-8-tetradecadienoyl-CoA + NADP(3-)  (mitochondrion)
   Genes: HGNC:2753

43. RE3003 (RE3003M)
   trans-2-cis-8-tetradecadienoyl-CoA ⇌ trans-3-cis-8-tetradecadienoyl-CoA  (mitochondrion)
   Genes: HGNC:14601 or HGNC:2703 or HGNC:3247

44. Beta oxidation of med/long chain fatty acid (FAOXC8060m)
   coenzyme A(4-) + FAD + H2O + NAD(1-) + octanoyl-CoA(4-) → acetyl-CoA(4-) + FADH2(2-) + H+ + hexanoyl-CoA(4-) + NADH(2-)  (mitochondrion)
   Genes: (HGNC:4801 and HGNC:4803 and HGNC:88) or (HGNC:4801 and HGNC:4803 and HGNC:89)

45. EC:1.3.3.6 (r1450)
   4 H+ + hexanoyl-CoA(4-) + coenzyme Q10 → trans-hex-2-enoyl-CoA + ubiquinol-10  (mitochondrion)
   Genes: HGNC:119 or HGNC:121

46. (S)-Hydroxyhexanoyl-CoA hydro-lyase Fatty acid elongation in mitochondria / Fatty acid metabolism EC:4.2.1.17 (r0734)
   H2O + trans-hex-2-enoyl-CoA → (S)-3-hydroxyhexanoyl-CoA  (mitochondrion)
   Genes: HGNC:3151 and HGNC:3247 and HGNC:4801

47. (S)-Hydroxyhexanoyl-CoA:NAD+ oxidoreductase Fatty acid elongation in mitochondria / Fatty acid metabolism EC:1.1.1.211 EC:1.1.1.35 (r0733)
   (S)-3-hydroxyhexanoyl-CoA + NAD(1-) → 3-oxohexanoyl-CoA + H+ + NADH(2-)  (mitochondrion)
   Genes: HGNC:4799 or (HGNC:4801 and HGNC:4803)

48. Acetyl-CoA:acetyl-CoA C-acetyltransferase Fatty acid elongation in mitochondria / Fatty acid metabolism EC:2.3.1.16 (r0287)
   3-oxohexanoyl-CoA + coenzyme A(4-) → acetyl-CoA(4-) + butyryl-CoA(4-) + 4 H+  (mitochondrion)
   Genes: HGNC:83 or (HGNC:4801 and HGNC:4803)

49. transport of butyryl carnitine in the mitochondrial matrix for final hydrolysis (C4CRNCPT2)
   O-butanoylcarnitine + coenzyme A(4-) ⇌ butyryl-CoA(4-) + (R)-carnitine  (mitochondrion)
   Genes: HGNC:2330

50. Beta oxidation of med/long chain fatty acid (FAOXC4020m)
   butyryl-CoA(4-) + coenzyme A(4-) + FAD + H2O + NAD(1-) → 2 acetyl-CoA(4-) + FADH2(2-) + H+ + NADH(2-)  (mitochondrion)
   Genes: (HGNC:4801 and HGNC:4803 and HGNC:88) or (HGNC:4801 and HGNC:4803 and HGNC:89) or (HGNC:4801 and HGNC:4803 and HGNC:90)

51. Palmitoyl-CoA:L-carnitine O-palmitoyltransferase Fatty acid metabolism EC:2.3.1.21 (r0432)
   (R)-carnitine + H+ + malonyl-CoA(5-) ⇌ O-malonylcarnitine + coenzyme A(4-)  (mitochondrion)
   Genes: HGNC:2330 or HGNC:2342

52. Beta oxidation  fatty acid (FAOXC1811601m)
   5 coenzyme A(4-) + 4 FAD + 5 H2O + 5 NAD(1-) + trans-2-octadecenoyl-CoA → 5 acetyl-CoA(4-) + 4 FADH2(2-) + 5 H+ + 5 NADH(2-) + octanoyl-CoA(4-)  (mitochondrion)
   Genes: HGNC:89 or HGNC:90

53. Beta oxidation of fatty acid (FAOXC182806m)
   5 coenzyme A(4-) + 3 FAD + 5 H2O + linoleoyl-CoA + 5 NAD(1-) → 5 acetyl-CoA(4-) + 3 FADH2(2-) + 5 H+ + 5 NADH(2-) + octanoyl-CoA(4-)  (mitochondrion)
   Genes: HGNC:89 or HGNC:90

54. Beta oxidation of fatty acid (FAOXC183806m)
   5 coenzyme A(4-) + 5 H2O + gamma-linolenoyl-CoA(4-) + 5 NAD(1-) + 2 dioxygen → 5 acetyl-CoA(4-) + 2 hydrogen peroxide + 5 H+ + 5 NADH(2-) + octanoyl-CoA(4-)  (mitochondrion)
   Genes: HGNC:89 or HGNC:90

55. fatty acid beta oxidation(C20-->C18)m (FAOXC200180m)
   icosanoyl-CoA + coenzyme A(4-) + FAD + H2O + NAD(1-) → acetyl-CoA(4-) + FADH2(2-) + H+ + NADH(2-) + stearoyl-CoA(4-)  (mitochondrion)
   Genes: (HGNC:21497 and HGNC:4801 and HGNC:4803) or (HGNC:30211 and HGNC:4801 and HGNC:4803) or (HGNC:4801 and HGNC:4803 and HGNC:88) or (HGNC:4801 and HGNC:4803 and HGNC:92)

56. fatty acid beta oxidation(C18-->C18OH)m (FAOXC18C18OHm)
   FAD + H2O + stearoyl-CoA(4-) → (S)-3-Hydroxyoctadecanoyl-CoA + FADH2(2-)  (mitochondrion)
   Genes: HGNC:4801 and HGNC:92

57. transport of (S)-3-Hydroxyoctadecanoyl-CoA from mitochondria into the cytosol (HOCDACBP)
   (S)-3-Hydroxyoctadecanoyl-CoA [mitochondrion] ⇌ (S)-3-Hydroxyoctadecanoyl-CoA [cytoplasm]
   Genes: HGNC:2690

58. production of 3-hydroxyoctadecanoylcarnitine (C18OHc)
   (S)-3-Hydroxyoctadecanoyl-CoA + (R)-carnitine ⇌ 3-hydroxyoctadecanoyl carnitine + coenzyme A(4-)  (cytoplasm)
   Genes: HGNC:18540 or HGNC:2328 or HGNC:2329

59. transport of 3-hydroxyoctadecanoyl carnitine into extra cellular space (HOCTDECCRNe)
   3-hydroxyoctadecanoyl carnitine [cytoplasm] → 3-hydroxyoctadecanoyl carnitine [extracellular space]

60. fatty-acid--CoA ligase (FACOAL226)
   ATP(4-) + coenzyme A(4-) + (4Z,7Z,10Z,13Z,16Z,19Z)-docosahexaenoate ⇌ AMP(2-) + docosahexaenoyl-CoA(4-) + diphosphate(3-)  (cytoplasm)
   Genes: HGNC:3569

61. Palmitoyl-CoA:L-carnitine O-palmitoyltransferase Fatty acid metabolism EC:2.3.1.21 (r0431)
   (R)-carnitine + H+ + malonyl-CoA(5-) ⇌ O-malonylcarnitine + coenzyme A(4-)  (cytoplasm)
   Genes: HGNC:2328 and HGNC:2330

62. EC:6.2.1.3 (r1254)
   ATP(4-) + coenzyme A(4-) + 4 FADH2(2-) + all-cis-octadeca-6,9,12,15-tetraenoic acid → AMP(2-) + 4 FAD + diphosphate(3-) + stearoyl-CoA(4-)  (cytoplasm)
   Genes: HGNC:10996 or HGNC:16496 or HGNC:16526 or HGNC:24174 or HGNC:3569 or HGNC:3570 or HGNC:3571

63. carnitine acyltransferase I (C100CPT1)
   (R)-carnitine + decanoyl-CoA(4-) ⇌ O-decanoylcarnitine + coenzyme A(4-)  (cytoplasm)
   Genes: HGNC:18540 or HGNC:2328 or HGNC:2329

64. production of decenoylcarnitine (C101CPT1)
   decenoylcoa + (R)-carnitine ⇌ decenoyl carnitine + coenzyme A(4-)  (cytoplasm)
   Genes: HGNC:18540 or HGNC:2328 or HGNC:2329

65. production of decadienoylcarnitine (C102CPT1)
   (R)-carnitine + (2-trans,4-cis)-deca-2,4-dienoyl-CoA ⇌ coenzyme A(4-) + decadienoyl carnitine + 4 H+  (cytoplasm)
   Genes: HGNC:18540 or HGNC:2328 or HGNC:2329

66. production of sebacoylcarnitine (C10DCc)
   (R)-carnitine + sebacoylcoa ⇌ sebacoyl carnitine + coenzyme A(4-)  (cytoplasm)
   Genes: HGNC:18540 or HGNC:2328 or HGNC:2329

67. transport of sebacoyl carnitine into cytosol (C10DCCACT)
   sebacoyl carnitine [peroxisome] ⇌ sebacoyl carnitine [cytoplasm]
   Genes: HGNC:1421

68. production of 3-OHdecanoylcarnitinec (C10OHc)
   (S)-3-hydroxydecanoyl-CoA(4-) + (R)-carnitine ⇌ 3-hydroxydecanoylcarnitine + coenzyme A(4-)  (cytoplasm)
   Genes: HGNC:18540 or HGNC:2328 or HGNC:2329

69. transport of 3-hydroxydecanoyl carnitine into extra cellular space (DECCRNe)
   3-hydroxydecanoylcarnitine [cytoplasm] → 3-hydroxydecanoylcarnitine [extracellular space]

70. production of dodecanoylcarnitine (C120CPT1)
   (R)-carnitine + lauroyl-CoA(4-) ⇌ coenzyme A(4-) + O-lauroyl-L-carnitine  (cytoplasm)
   Genes: HGNC:18540 or HGNC:2328 or HGNC:2329

71. production of dodecenoylcarnitine (C121CPT1)
   (R)-carnitine + trans-dodec-2-enoyl-CoA(4-) ⇌ coenzyme A(4-) + dodecenoyl carnitine  (cytoplasm)
   Genes: HGNC:18540 or HGNC:2328 or HGNC:2329

72. production of 3-OHdodecanoylcarnitinec (C12OHc)
   (S)-3-hydroxylauroyl-CoA(4-) + (R)-carnitine ⇌ 3-hydroxydodecanoylcarnitine + coenzyme A(4-)  (cytoplasm)
   Genes: HGNC:18540 or HGNC:2328 or HGNC:2329

73. transport of 3-hydroxydodecanoyl carnitine into extra cellular space (DDCRNe)
   3-hydroxydodecanoylcarnitine [cytoplasm] → 3-hydroxydodecanoylcarnitine [extracellular space]

74. production of tetradecenoylcarnitine (C141CPT1)
   (R)-carnitine + trans-tetradec-2-enoyl-CoA(4-) ⇌ coenzyme A(4-) + tetradecenoyl carnitine  (cytoplasm)
   Genes: HGNC:18540 or HGNC:2328 or HGNC:2329

75. production of 3-hydroxytetradecenoyl carnitine (C141OHc)
   3-hydroxy tetradecenoyl-7-coa + (R)-carnitine ⇌ 3-hydroxy tetradecenoyl-7-carnitine + coenzyme A(4-)  (cytoplasm)
   Genes: HGNC:18540 or HGNC:2328 or HGNC:2329

76. excretion of C14:1-OH (C141OHe)
   3-hydroxy tetradecenoyl-7-carnitine [cytoplasm] → 3-hydroxy tetradecenoyl-7-carnitine [extracellular space]

77. production of tetradecadienoylcarnitine (C142CPT1)
   (R)-carnitine + tetradecadienoylcoa ⇌ coenzyme A(4-) + tetradecadienoyl carnitine  (cytoplasm)
   Genes: HGNC:18540 or HGNC:2328 or HGNC:2329

78. production of 3-hydroxytetradeca dienoyl carnitine (C142OHc)
   3-hydroxy trans5,8tetradecadienoyl coa + (R)-carnitine ⇌ 3-hydroxy trans5,8tetradecadienoyl carnitine + coenzyme A(4-)  (cytoplasm)
   Genes: HGNC:18540 or HGNC:2328 or HGNC:2329

79. excretion of C14:2-OH (C142OHe)
   3-hydroxy trans5,8tetradecadienoyl carnitine [cytoplasm] → 3-hydroxy trans5,8tetradecadienoyl carnitine [extracellular space]

80. production of 3-hydroxytetradecanoylcarnitine (C14OHc)
   (S)-3-hydroxytetradecanoyl-CoA(4-) + (R)-carnitine ⇌ 3-hydroxy-tetradecanoyl carnitine + coenzyme A(4-)  (cytoplasm)
   Genes: HGNC:18540 or HGNC:2328 or HGNC:2329

81. transport of 3-hydroxy-tetradecanoyl carnitine into extra cellular space (HTDCRNe)
   3-hydroxy-tetradecanoyl carnitine [cytoplasm] → 3-hydroxy-tetradecanoyl carnitine [extracellular space]

82. production of 3-hydroxyhexadecenoylcarnitine (C161OHc)
   3-hydroxyhexadecenoylcoa + (R)-carnitine ⇌ 3-hydroxyhexadecenoylcarnitine + coenzyme A(4-)  (cytoplasm)
   Genes: HGNC:18540 or HGNC:2328 or HGNC:2329

83. transport of 3-hydroxyhexadecenoyl carnitine into extra cellular space (HEDCECRNe)
   3-hydroxyhexadecenoylcarnitine [cytoplasm] → 3-hydroxyhexadecenoylcarnitine [extracellular space]

84. production of 3-hydroxy hexadecadienoyl carnitine (C162OHc)
   3-hydroxy trans7,10-hexadecadienoylcoa + (R)-carnitine ⇌ 3-hydroxy trans7,10-hexadecadienoyl carnitine + coenzyme A(4-)  (cytoplasm)
   Genes: HGNC:18540 or HGNC:2328 or HGNC:2329

85. excretion of C16:2OH (C162OHe)
   3-hydroxy trans7,10-hexadecadienoyl carnitine [cytoplasm] → 3-hydroxy trans7,10-hexadecadienoyl carnitine [extracellular space]

86. production of hexadecanedioylcarnitine (C16DCc)
   (R)-carnitine + hexadecanedioylcoa ⇌ Hexadecanedioic acid mono-L-carnitine ester + coenzyme A(4-)  (cytoplasm)
   Genes: HGNC:18540 or HGNC:2328 or HGNC:2329

87. production of 3-hydroxyhexadecanoylcarnitinec (C16OHc)
   (S)-3-hydroxypalmitoyl-CoA(4-) + (R)-carnitine ⇌ 3-hydroxyhexadecanoylcarnitine + coenzyme A(4-)  (cytoplasm)
   Genes: HGNC:18540 or HGNC:2328 or HGNC:2329

88. transport of 3-hydroxyhexadecanoyl carnitine into extra cellular space (HEXDCRNe)
   3-hydroxyhexadecanoylcarnitine [cytoplasm] → 3-hydroxyhexadecanoylcarnitine [extracellular space]

89. production of 3-hydroxyoctadecenoylcarnitinec (C181OHc)
   3-hydroxyoctadecenoylcoa + (R)-carnitine ⇌ 3-hydroxy-octadecenoyl carnitine + coenzyme A(4-)  (cytoplasm)
   Genes: HGNC:18540 or HGNC:2328 or HGNC:2329

90. transport of 3-hydroxy-octadecenoyl carnitine into extra cellular space (OCTDECE1CRNe)
   3-hydroxy-octadecenoyl carnitine [cytoplasm] → 3-hydroxy-octadecenoyl carnitine [extracellular space]

91. production of 3-hydroxyoctadecadienoylcarnitine (C182OHc)
   3-hydroxyoctadecadienoylcoa + (R)-carnitine ⇌ 3-hydroxyoctadecadienoylcarnitine + coenzyme A(4-)  (cytoplasm)
   Genes: HGNC:18540 or HGNC:2328 or HGNC:2329

92. transport of 3-hydroxyoctadecadienoyl carnitine into extra cellular space (HOCTDEC2CRNe)
   3-hydroxyoctadecadienoylcarnitine [cytoplasm] → 3-hydroxyoctadecadienoylcarnitine [extracellular space]

93. production of butyrylcarnitine (C40CPT1)
   butyryl-CoA(4-) + (R)-carnitine ⇌ O-butanoylcarnitine + coenzyme A(4-)  (cytoplasm)
   Genes: HGNC:18540 or HGNC:2328 or HGNC:2329

94. transport of butyryl carnitine into the extra cellular space (C4CRNe)
   O-butanoylcarnitine [cytoplasm] → O-butanoylcarnitine [extracellular space]

95. production of 3-hydroxybytyryl carnitinec (C4OHc)
   (R)-3-hydroxybutanoyl-CoA(4-) + (R)-carnitine ⇌ 3-hydroxy butyryl carnitine + coenzyme A(4-)  (cytoplasm)
   Genes: HGNC:18540 or HGNC:2328 or HGNC:2329

96. transport of 3-hydroxy butyryl carnitine into extra cellular space (BCRNe)
   3-hydroxy butyryl carnitine [cytoplasm] → 3-hydroxy butyryl carnitine [extracellular space]

97. production of isovalerylcarnitine (C50CPT1)
   (R)-carnitine + isovaleryl-CoA(4-) ⇌ coenzyme A(4-) + isovaleryl carnitine  (cytoplasm)
   Genes: HGNC:18540 or HGNC:2328 or HGNC:2329

98. production of tiglylcarnitine (C51CPT1)
   2-methylcrotonoyl-CoA(4-) + (R)-carnitine ⇌ tiglyl carnitine + coenzyme A(4-)  (cytoplasm)
   Genes: HGNC:18540 or HGNC:2328 or HGNC:2329

99. transport of tiglyl carnitine into the extra cellular fluid (TIGCRNe)
   tiglyl carnitine [cytoplasm] → tiglyl carnitine [extracellular space]

100. production of hexanoylcarnitine (C60CPT1)
   (R)-carnitine + hexanoyl-CoA(4-) ⇌ O-hexanoylcarnitine + coenzyme A(4-)  (cytoplasm)
   Genes: HGNC:18540 or HGNC:2328 or HGNC:2329

101. transport of hexanoyl carnitine into the extra cellular fluid (C6CRNe)
   O-hexanoylcarnitine [cytoplasm] → O-hexanoylcarnitine [extracellular space]

102. production of adipoylcarnitine (C6DCc)
   adipoyl-CoA + (R)-carnitine ⇌ adipoyl carnitine + coenzyme A(4-)  (cytoplasm)
   Genes: HGNC:18540 or HGNC:2328 or HGNC:2329

103. transport of adipoyl carnitine into cytosol (C6DCCACT)
   adipoyl carnitine [peroxisome] ⇌ adipoyl carnitine [cytoplasm]
   Genes: HGNC:1421

104. production of octanoylcarnitine (C80CPT1)
   (R)-carnitine + octanoyl-CoA(4-) ⇌ O-octanoyl-L-carnitine + coenzyme A(4-)  (cytoplasm)
   Genes: HGNC:18540 or HGNC:2328 or HGNC:2329

105. transport of octanoyl carnitine into the extra cellular space (C8CRNe)
   O-octanoyl-L-carnitine [cytoplasm] → O-octanoyl-L-carnitine [extracellular space]

106. production of ocetenoylcarnitine (C81CPT1)
   trans-oct-2-enoyl-CoA + (R)-carnitine ⇌ octenoyl carnitine + coenzyme A(4-) + 4 H+  (cytoplasm)
   Genes: HGNC:18540 or HGNC:2328 or HGNC:2329

107. production of suberylcarnitine (C8DCc)
   (R)-carnitine + suberylcoa ⇌ suberyl carnitine + coenzyme A(4-)  (cytoplasm)
   Genes: HGNC:18540 or HGNC:2328 or HGNC:2329

108. transport of suberyl carnitine into cytosol (SUBERCACT)
   suberyl carnitine [peroxisome] ⇌ suberyl carnitine [cytoplasm]
   Genes: HGNC:1421

109. formation of dodecanedioyl carnitine (FAOXC12DCc)
   dodecanedioylcoa + (R)-carnitine ⇌ dodecanedioyl carnitine + coenzyme A(4-)  (cytoplasm)
   Genes: HGNC:18540 or HGNC:2328 or HGNC:2329

110. transport of dodecanedioyl carnitine into cytosol (FAOXC12DCTc)
   dodecanedioyl carnitine [peroxisome] ⇌ dodecanedioyl carnitine [cytoplasm]
   Genes: HGNC:1421

111. malonylcoa-->malonylcarnitine (FAOXC3DC)
   (R)-carnitine + malonyl-CoA(5-) ⇌ malonyl carnitine + coenzyme A(4-)  (cytoplasm)
   Genes: HGNC:18540 or HGNC:2328 or HGNC:2329

112. succ-->C4DCc (FAOXC4C4DCc)
   (R)-carnitine + succinyl-CoA(5-) ⇌ succinyl carnitine + coenzyme A(4-)  (cytoplasm)
   Genes: HGNC:18540 or HGNC:2328 or HGNC:2329

113. transport of succinyl carnitine into cytosol (C4DCCACT)
   succinyl carnitine [peroxisome] ⇌ succinyl carnitine [cytoplasm]
   Genes: HGNC:1421

114. production of glutaryl carnitine (FAOXC5C5DCc)
   (R)-carnitine + glutaryl-CoA(5-) + H+ ⇌ glutaryl carnitine + coenzyme A(4-)  (cytoplasm)
   Genes: HGNC:18540 or HGNC:2328 or HGNC:2329

115. transport of glutaryl carnitine into the extra cellular fluid (C5DCe)
   glutaryl carnitine [cytoplasm] → glutaryl carnitine [extracellular space]

116. (3-hydroxyisovalerylcoa-->3-hydroxyisovalerylcarnitine)c (FAOXC5OHc)
   3-hydroxyisovaleryl-CoA + (R)-carnitine ⇌ 3-hydroxy-isovaleryl carnitine + coenzyme A(4-) + 4 H+  (cytoplasm)
   Genes: HGNC:18540 or HGNC:2328 or HGNC:2329

117. transport of 3-hydroxy-isovaleryl carnitine into extra cellular space (HIVCRNe)
   3-hydroxy-isovaleryl carnitine [cytoplasm] → 3-hydroxy-isovaleryl carnitine [extracellular space]

118. transport of 11-octadecenoyl carnitine into the mitochondrial matrix (OCD11COACPT1)
   (R)-carnitine + (11E)-octadecenoyl-CoA(4-) ⇌ coenzyme A(4-) + 11Z-Octadecenylcarnitine  (cytoplasm)

119. transport of Octadecenoyl-CoA into mitochondrial matrix (OCTDECCPT1)
   (R)-carnitine + oleoyl-CoA(4-) ⇌ coenzyme A(4-) + octadecenoyl carnitine (hypothetical, position of double bond unknown)  (cytoplasm)
   Genes: HGNC:18540 or HGNC:2328 or HGNC:2329

120. activation of sebacic acidd (SEBACACT)
   ATP(4-) + coenzyme A(4-) + sebacic acid → AMP(2-) + diphosphate(3-) + sebacoylcoa  (cytoplasm)

121. absorption or uptake of 13-docosenoic acid into cells (DOCO13EFATP)
   ATP(4-) [cytoplasm] + coenzyme A(4-) [cytoplasm] + erucic acid [extracellular space] → AMP(2-) [cytoplasm] + 13-docosenoylcoa [cytoplasm] + H+ [cytoplasm] + diphosphate(3-) [cytoplasm]
   Genes: HGNC:10995 or HGNC:10996 or HGNC:10997 or HGNC:10998 or HGNC:11000

122. transport of Octadecenoyl-CoA into mitochondrial matrix (OCTDECCACT)
   octadecenoyl carnitine (hypothetical, position of double bond unknown) [cytoplasm] ⇌ octadecenoyl carnitine (hypothetical, position of double bond unknown) [mitochondrion]
   Genes: HGNC:1421

123. transport of Octadecenoyl-CoA into mitochondrial matrix (OCTDECCPT2)
   coenzyme A(4-) + octadecenoyl carnitine (hypothetical, position of double bond unknown) ⇌ (R)-carnitine + oleoyl-CoA(4-)  (mitochondrion)
   Genes: HGNC:2330

124. transport of 11-octadecenoyl carnitine into the mitochondrial matrix (OCD11CRNCPT2)
   coenzyme A(4-) + 11Z-Octadecenylcarnitine ⇌ (R)-carnitine + (11E)-octadecenoyl-CoA(4-)  (mitochondrion)

125. fatty acid beta oxidation(C18:1-->C16:1)m (FAOXC181C161m)
   coenzyme A(4-) + FAD + H2O + NAD(1-) + (11E)-octadecenoyl-CoA(4-) → acetyl-CoA(4-) + FADH2(2-) + H+ + (E)-hexadec-2-enoyl-CoA(4-) + NADH(2-)  (mitochondrion)
   Genes: HGNC:4801 and HGNC:4803 and HGNC:92

126. production of 3-hydroxyhexadecenoylcoA (FAOXC161C161OHm)
   FAD + H2O + (E)-hexadec-2-enoyl-CoA(4-) → 3-hydroxyhexadecenoylcoa + FADH2(2-)  (mitochondrion)
   Genes: HGNC:4801 and HGNC:92

127. transport of 3-hydroxyhexadecenoylcoa from mitochondria into the cytosol (HDECEACBP)
   3-hydroxyhexadecenoylcoa [mitochondrion] ⇌ 3-hydroxyhexadecenoylcoa [cytoplasm]
   Genes: HGNC:2690

128. Beta oxidation fatty acid (FAOXC161140m)
   coenzyme A(4-) + H2O + (E)-hexadec-2-enoyl-CoA(4-) + NAD(1-) → acetyl-CoA(4-) + H+ + NADH(2-) + myristoyl-CoA(4-)  (mitochondrion)
   Genes: HGNC:4801 and HGNC:4803

129. EC:1.3.3.6 (r1449)
   coenzyme Q10 + myristoyl-CoA(4-) → ubiquinol-10 + trans-tetradec-2-enoyl-CoA(4-)  (mitochondrion)
   Genes: HGNC:119 or HGNC:121

130. trans-Tetradec-2-enoyl-CoA reductase Fatty acid elongation in mitochondria EC:1.3.1.38 (r0652)
   H+ + NADPH(4-) + trans-tetradec-2-enoyl-CoA(4-) → NADP(3-) + myristoyl-CoA(4-)  (mitochondrion)
   Genes: HGNC:19691

131. fatty acid beta oxidation(C14-->C14OH)m (FAOXC14C14OHm)
   FAD + H2O + myristoyl-CoA(4-) → (S)-3-hydroxytetradecanoyl-CoA(4-) + FADH2(2-)  (mitochondrion)
   Genes: HGNC:4801 and HGNC:92

132. transport of (S)-3-Hydroxytetradecanoyl-CoA from mitochondria into the cytosol (HTDCACBP)
   (S)-3-hydroxytetradecanoyl-CoA(4-) [mitochondrion] ⇌ (S)-3-hydroxytetradecanoyl-CoA(4-) [cytoplasm]
   Genes: HGNC:2690

133. Beta oxidation of long chain fatty acid (FAOXC140120m)
   coenzyme A(4-) + FAD + H2O + NAD(1-) + myristoyl-CoA(4-) → acetyl-CoA(4-) + lauroyl-CoA(4-) + FADH2(2-) + H+ + NADH(2-)  (mitochondrion)
   Genes: (HGNC:21497 and HGNC:4801 and HGNC:4803) or (HGNC:4801 and HGNC:4803 and HGNC:88) or (HGNC:4801 and HGNC:4803 and HGNC:89) or (HGNC:4801 and HGNC:4803 and HGNC:92)

134. EC:1.3.3.6 (r1447)
   lauroyl-CoA(4-) + coenzyme Q10 → trans-dodec-2-enoyl-CoA(4-) + ubiquinol-10  (mitochondrion)
   Genes: HGNC:119 or HGNC:121

135. fatty acid beta oxidation(C12-->OHC12)m (FAOXC12C12OHm)
   lauroyl-CoA(4-) + FAD + H2O → (S)-3-hydroxylauroyl-CoA(4-) + FADH2(2-)  (mitochondrion)
   Genes: HGNC:3151 and HGNC:89

136. transport of (S)-3-Hydroxydodecanoyl-CoA from mitochondria into the cytosol (HDDACBP)
   (S)-3-hydroxylauroyl-CoA(4-) [mitochondrion] ⇌ (S)-3-hydroxylauroyl-CoA(4-) [cytoplasm]
   Genes: HGNC:2690

137. Beta oxidation of long chain fatty acid (FAOXC120100m)
   coenzyme A(4-) + lauroyl-CoA(4-) + FAD + H2O + NAD(1-) → acetyl-CoA(4-) + decanoyl-CoA(4-) + FADH2(2-) + H+ + NADH(2-)  (mitochondrion)
   Genes: (HGNC:4801 and HGNC:4803 and HGNC:88) or (HGNC:4801 and HGNC:4803 and HGNC:89) or (HGNC:4801 and HGNC:4803 and HGNC:92)

138. EC:1.3.3.6 (r1451)
   decanoyl-CoA(4-) + coenzyme Q10 → trans-dec-2-enoyl-CoA(4-) + ubiquinol-10  (mitochondrion)
   Genes: HGNC:119 or HGNC:121

139. fatty acid beta oxidation(C10:1-->C8)m (FAOXC101C8m)
   coenzyme A(4-) + trans-dec-2-enoyl-CoA(4-) + H2O + NAD(1-) → acetyl-CoA(4-) + H+ + NADH(2-) + octanoyl-CoA(4-)  (mitochondrion)
   Genes: HGNC:3151 and HGNC:4799 and HGNC:83

140. Beta oxidation of long chain fatty acid (FAOXC10080m)
   coenzyme A(4-) + decanoyl-CoA(4-) + FAD + H2O + NAD(1-) → acetyl-CoA(4-) + FADH2(2-) + H+ + NADH(2-) + octanoyl-CoA(4-)  (mitochondrion)
   Genes: (HGNC:4801 and HGNC:4803 and HGNC:88) or (HGNC:4801 and HGNC:4803 and HGNC:89) or (HGNC:4801 and HGNC:4803 and HGNC:92)

141. Beta oxidation fatty acid (FAOXC181_11Em)
   coenzyme A(4-) + FAD + H2O + NAD(1-) + (11E)-octadecenoyl-CoA(4-) → acetyl-CoA(4-) + trans-9-octadecenoyl-CoA(4-) + FADH2(2-) + H+ + NADH(2-)  (mitochondrion)
   Genes: (HGNC:21497 and HGNC:4801 and HGNC:4803) or (HGNC:4801 and HGNC:4803 and HGNC:88) or (HGNC:4801 and HGNC:4803 and HGNC:89) or (HGNC:4801 and HGNC:4803 and HGNC:92)

142. Beta oxidation fatty acid (FAOXC161_9Em)
   trans-9-octadecenoyl-CoA(4-) + coenzyme A(4-) + FAD + H2O + NAD(1-) → acetyl-CoA(4-) + C14:1 fatty acyl-coa, derived from C18:1 + FADH2(2-) + H+ + NADH(2-)  (mitochondrion)
   Genes: (HGNC:21497 and HGNC:4801 and HGNC:4803) or (HGNC:4801 and HGNC:4803 and HGNC:88) or (HGNC:4801 and HGNC:4803 and HGNC:89) or (HGNC:4801 and HGNC:4803 and HGNC:92)

143. Beta oxidation fatty acid (FAOXC141_7Em)
   C14:1 fatty acyl-coa, derived from C18:1 + coenzyme A(4-) + FAD + H2O + NAD(1-) → acetyl-CoA(4-) + C12:1 fatty acyl-coa, derived from C18:1 + FADH2(2-) + H+ + NADH(2-)  (mitochondrion)
   Genes: (HGNC:21497 and HGNC:4801 and HGNC:4803) or (HGNC:4801 and HGNC:4803 and HGNC:88) or (HGNC:4801 and HGNC:4803 and HGNC:89) or (HGNC:4801 and HGNC:4803 and HGNC:92)

144. Beta oxidation fatty acid (FAOXC121_5Em)
   C12:1 fatty acyl-coa, derived from C18:1 + coenzyme A(4-) + FAD + H2O + NAD(1-) → acetyl-CoA(4-) + trans-dec-3-enoyl-CoA(4-) + FADH2(2-) + H+ + NADH(2-)  (mitochondrion)
   Genes: (HGNC:4801 and HGNC:4803 and HGNC:88) or (HGNC:4801 and HGNC:4803 and HGNC:89) or (HGNC:4801 and HGNC:4803 and HGNC:92)

145. fatty acid beta oxidation(C18:1-->C18:1OH)m (FAOXC181C181OHm)
   FAD + H2O + oleoyl-CoA(4-) → 3-hydroxyoctadecenoylcoa + FADH2(2-)  (mitochondrion)
   Genes: HGNC:4801 and HGNC:92

146. transport of 3-hydroxyoctadecenoylcoa from mitochondria into the cytosol (HOCTDACBP)
   3-hydroxyoctadecenoylcoa [mitochondrion] ⇌ 3-hydroxyoctadecenoylcoa [cytoplasm]
   Genes: HGNC:2690

147. Beta oxidation fatty acid (FAOXC181_9Zm)
   coenzyme A(4-) + FAD + H2O + NAD(1-) + oleoyl-CoA(4-) → acetyl-CoA(4-) + C16:1 fatty acyl-coa, derived from C18:1 + FADH2(2-) + H+ + NADH(2-)  (mitochondrion)
   Genes: (HGNC:21497 and HGNC:4801 and HGNC:4803) or (HGNC:4801 and HGNC:4803 and HGNC:88) or (HGNC:4801 and HGNC:4803 and HGNC:89) or (HGNC:4801 and HGNC:4803 and HGNC:92)

148. Beta oxidation fatty acid (FAOXC161_7Zm)
   C16:1 fatty acyl-coa, derived from C18:1 + coenzyme A(4-) + FAD + H2O + NAD(1-) → acetyl-CoA(4-) + (5Z)-tetradecenoyl-CoA(4-) + FADH2(2-) + H+ + NADH(2-)  (mitochondrion)
   Genes: (HGNC:21497 and HGNC:4801 and HGNC:4803) or (HGNC:4801 and HGNC:4803 and HGNC:88) or (HGNC:4801 and HGNC:4803 and HGNC:89) or (HGNC:4801 and HGNC:4803 and HGNC:92)

149. Beta oxidation fatty acid (FAOXC141_5Zm)
   (5Z)-tetradecenoyl-CoA(4-) + coenzyme A(4-) + FAD + H2O + NAD(1-) → acetyl-CoA(4-) + C12:1 fatty acyl-coa, derived from C18:1 + FADH2(2-) + H+ + NADH(2-)  (mitochondrion)
   Genes: (HGNC:21497 and HGNC:4801 and HGNC:4803) or (HGNC:4801 and HGNC:4803 and HGNC:88) or (HGNC:4801 and HGNC:4803 and HGNC:89) or (HGNC:4801 and HGNC:4803 and HGNC:92)

150. Beta oxidation fatty acid (FAOXC121_3Zm)
   C12:1 fatty acyl-coa, derived from C18:1 + coenzyme A(4-) + H2O + NAD(1-) → acetyl-CoA(4-) + decanoyl-CoA(4-) + H+ + NADH(2-)  (mitochondrion)
   Genes: (HGNC:14601 and HGNC:4801 and HGNC:4803) or (HGNC:2703 and HGNC:4801 and HGNC:4803)

151. transport of 11-octadecenoyl carnitine into the mitochondrial matrix (OCD11CRNCACT)
   11Z-Octadecenylcarnitine [cytoplasm] ⇌ 11Z-Octadecenylcarnitine [mitochondrion]

152. transport of isovaleryl carnitine into the extra cellular space (IVCRNe)
   isovaleryl carnitine [cytoplasm] → isovaleryl carnitine [extracellular space]

153. Beta oxidation of fatty acid (FAOXC2031836m)
   coenzyme A(4-) + all-cis-icosa-8,11,14-trienoyl-CoA + FAD + H2O + NAD(1-) → acetyl-CoA(4-) + FADH2(2-) + H+ + gamma-linolenoyl-CoA(4-) + NADH(2-)  (mitochondrion)
   Genes: (HGNC:21497 and HGNC:4801 and HGNC:4803) or (HGNC:30211 and HGNC:4801 and HGNC:4803) or (HGNC:4801 and HGNC:4803 and HGNC:88) or (HGNC:4801 and HGNC:4803 and HGNC:92)

154. fatty acid beta oxidation(C18:3-->C16:3)gm (FAOXC183C163Gm)
   coenzyme A(4-) + FAD + H2O + gamma-linolenoyl-CoA(4-) + NAD(1-) → 4,7,10-hexadecatrienoylcoa + acetyl-CoA(4-) + FADH2(2-) + H+ + NADH(2-)  (mitochondrion)
   Genes: HGNC:4801 and HGNC:4803 and HGNC:92

155. fatty acid beta oxidation(C16:3-->C16:4)gm (FAOXC163C164Gm)
   4,7,10-hexadecatrienoylcoa + FAD → FADH2(2-) + 2,4,7,10-hexadecatetraenoylcoa  (mitochondrion)
   Genes: HGNC:92

156. fatty acid beta oxidation(C16:4-->C16:3)gm (FAOXC164GC163m)
   H+ + 2,4,7,10-hexadecatetraenoylcoa + NADPH(4-) → 3,7,10-hexadecatrienoylcoa + NADP(3-)  (mitochondrion)
   Genes: HGNC:2753

157. isomerization(C16:3)gm (FAOXC163Gm)
   3,7,10-hexadecatrienoylcoa → 2,7,10-hexadecatrienoylcoa  (mitochondrion)
   Genes: HGNC:2703

158. fatty acid beta oxidation(C16:3-->C14:2)gm (FAOXC163GC142m)
   2,7,10-hexadecatrienoylcoa + coenzyme A(4-) + H2O + NAD(1-) → acetyl-CoA(4-) + H+ + NADH(2-) + (3E,5Z)-tetradecadienoyl-CoA(4-)  (mitochondrion)
   Genes: HGNC:4801 and HGNC:4803

159. fatty acid beta oxidation(C14:2-->C14:2OH)m (FAOXC142C142OHm)
   FAD + H2O + (3E,5Z)-tetradecadienoyl-CoA(4-) → 3-hydroxy trans5,8tetradecadienoyl coa + FADH2(2-)  (mitochondrion)
   Genes: HGNC:4801 and HGNC:92

160. transport of 3-hydroxytetradeca dienoyl coa from mitochondria into cytosol (C142ACBP)
   3-hydroxy trans5,8tetradecadienoyl coa [mitochondrion] ⇌ 3-hydroxy trans5,8tetradecadienoyl coa [cytoplasm]
   Genes: HGNC:2690

161. fatty acid beta oxidation trans(C14:2-->C12:2)m (FAOXTC142TC122m)
   coenzyme A(4-) + FAD + H2O + NAD(1-) + (3E,5Z)-tetradecadienoyl-CoA(4-) → acetyl-CoA(4-) + FADH2(2-) + H+ + NADH(2-) + (3Z,6Z)-dodecadienoyl-CoA(4-)  (mitochondrion)
   Genes: HGNC:4801 and HGNC:4803 and HGNC:92

162. isomerization(C12:2)m (FAOXC122m)
   4 H+ + (3Z,6Z)-dodecadienoyl-CoA(4-) → 2,6-dodecadienoylcoa  (mitochondrion)
   Genes: HGNC:2703

163. fatty acid beta oxidation(C12:2-->C10:1)m (FAOXC122C101m)
   2,6-dodecadienoylcoa + coenzyme A(4-) + H2O + NAD(1-) → acetyl-CoA(4-) + cis-dec-4-enoyl-CoA + H+ + NADH(2-)  (mitochondrion)
   Genes: HGNC:3151 and HGNC:4799 and HGNC:83

164. RE3626 (RE3626M)
   cis-dec-4-enoyl-CoA + dioxygen → (2-trans,4-cis)-deca-2,4-dienoyl-CoA + hydrogen peroxide  (mitochondrion)

165. reduction(C10:2-->C10:1)m (FAOXC102C101m)
   (2-trans,4-cis)-deca-2,4-dienoyl-CoA + NADPH(4-) → trans-dec-3-enoyl-CoA(4-) + 3 H+ + NADP(3-)  (mitochondrion)
   Genes: HGNC:2753